Methane metabolism in an organism or community that the file does not name
Subsystem of BF_BR (itsamit/BovineGut), a genome-scale metabolic model of an organism or community that the file does not name. It holds 4 reactions and 8 genes.
The model file names no subsystems; reactions are grouped by the subsystem or pathway that their identifiers have in BiGG, VMH, KEGG or MetaCyc, so a group may be only a fragment of its pathway.

reaction | equation | compartment | EC | gene rule | PMID
rxn00786_c0br: D fructose 1 6 bisphosphate D glyceraldehyde 3 phosphate lyase glycerone phosphate forming | D-fructose-1,6-bisphosphate ⇌ Glycerone-phosphate + Glyceraldehyde3-phosphate | c0br | 4.1.2.13 | fig|6666666.1104739.peg.1806 | -
rxn00545_c0bf: ATP:D-fructose-6-phosphate 1-phosphotransferase | D-fructose-6-phosphate + ATP ⇌ D-fructose-1,6-bisphosphate + ADP + H+ | c0bf | 2.7.1.11 | fig|6666666.1032887.peg.3004 or fig|6666666.1032887.peg.1574 or fig|6666666.1032887.peg.3911 | -
rxn00549_c0bf: D-Fructose-1,6-bisphosphate 1-phosphohydrolase | H2O + D-fructose-1,6-bisphosphate → Phosphate + D-fructose-6-phosphate | c0bf | 3.1.3.11 | fig|6666666.1032887.peg.586 or fig|6666666.1032887.peg.2665 | -
rxn00786_c0bf: D fructose 1 6 bisphosphate D glyceraldehyde 3 phosphate lyase glycerone phosphate forming | D-fructose-1,6-bisphosphate ⇌ Glycerone-phosphate + Glyceraldehyde3-phosphate | c0bf | 4.1.2.13 | fig|6666666.1032887.peg.2566 or fig|6666666.1032887.peg.2882 | -